One subsystem of SRR9275368.asm1 (Gibbons-Lab/2021_microbiome_course_data), a genome-scale metabolic model of an organism or community that the file does not name: 173 reactions and 118 genes (part 2 of 2).
The model file names no subsystems; reactions are grouped by the subsystem or pathway that their identifiers have in BiGG, VMH, KEGG or MetaCyc, so a group may be only a fragment of its pathway.

reaction | equation | compartment | EC | gene rule | PMID
Maltose transport via PEP:Pyr PTS | Maltose [extracellular space] + Phosphoenolpyruvate [cytosol] -> Maltose 6'-phosphate [cytosol] + Pyruvate [cytosol] | several | - | k141_114_64 or k141_211_91 or (k141_114_64 and k141_211_91) | -
D-Malate transport (transport mechanism unknown - evidence from biolog data) | D-Malate [extracellular space] <-> D-Malate [cytosol] | several | - | - | -
Mannobiose transport via ABC transporter | ATP [cytosol] + H2O [cytosol] + Mannobiose (beta-1,4) [extracellular space] -> ADP [cytosol] + H+ [cytosol] + Mannobiose (beta-1,4) [cytosol] + Phosphate [cytosol] | several | - | k141_316_92 | -
Mannotriose transport via ABC transporter | ATP [cytosol] + H2O [cytosol] + Mannotriose (beta-1,4) [extracellular space] -> ADP [cytosol] + H+ [cytosol] + Mannotriose (beta-1,4) [cytosol] + Phosphate [cytosol] | several | - | k141_316_92 | -
Mannotetraose transport via ABC transporter | ATP [cytosol] + H2O [cytosol] + Mannotetraose [extracellular space] -> ADP [cytosol] + H+ [cytosol] + Mannotetraose [cytosol] + Phosphate [cytosol] | several | - | k141_316_92 | -
D-mannose transport via PEP:Pyr PTS | D-Mannose [extracellular space] + Phosphoenolpyruvate [cytosol] -> D-Mannose 6-phosphate [cytosol] + Pyruvate [cytosol] | several | - | k141_211_91 or (k141_114_64 and k141_211_91) | -
Melibiose transport via ABC system (import) | ATP [cytosol] + H2O [cytosol] + Melibiose [extracellular space] -> ADP [cytosol] + H+ [cytosol] + Melibiose [cytosol] + Phosphate [cytosol] | several | - | k141_232_49 and k141_232_50 | -
D-methionine transport via ABC system | ATP [cytosol] + H2O [cytosol] + D-Methionine [extracellular space] -> ADP [cytosol] + H+ [cytosol] + D-Methionine [cytosol] + Phosphate [cytosol] | several | - | (k141_250_123 and k141_250_150 and k141_250_151) or (k141_316_23 and k141_316_24 and k141_316_25) | -
L-Methionine S-oxide transport via ABC system | ATP [cytosol] + H2O [cytosol] + L-Methionine Sulfoxide [extracellular space] -> ADP [cytosol] + H+ [cytosol] + L-Methionine Sulfoxide [cytosol] + Phosphate [cytosol] | several | - | k141_316_23 and k141_316_25 | -
L-Methionine R-oxide transport via ABC system | ATP [cytosol] + H2O [cytosol] + L-methionine-R-sulfoxide [extracellular space] -> ADP [cytosol] + H+ [cytosol] + L-methionine-R-sulfoxide [cytosol] + Phosphate [cytosol] | several | - | k141_316_23 and k141_316_25 | -
L methionine R oxide transport via ABC system | ATP [cytosol] + H2O [cytosol] + L methionine R oxide [extracellular space] -> ADP [cytosol] + H+ [cytosol] + L methionine R oxide [cytosol] + Phosphate [cytosol] | several | - | (k141_250_123 and k141_250_150 and k141_250_151) or (k141_316_23 and k141_316_24 and k141_316_25) | -
L methionine S oxide transport via ABC system | ATP [cytosol] + H2O [cytosol] + L Methionine S oxide [extracellular space] -> ADP [cytosol] + H+ [cytosol] + L Methionine S oxide [cytosol] + Phosphate [cytosol] | several | - | (k141_250_123 and k141_250_150 and k141_250_151) or (k141_316_23 and k141_316_24 and k141_316_25) | -
L-methionine transport via ABC system | ATP [cytosol] + H2O [cytosol] + L-Methionine [extracellular space] -> ADP [cytosol] + H+ [cytosol] + L-Methionine [cytosol] + Phosphate [cytosol] | several | - | k141_143_122 or k141_250_150 or k141_250_47 or k141_250_48 or k141_316_25 or (k141_316_23 and k141_316_25) or (k141_250_123 and k141_250_150 and k141_250_151) or (k141_316_23 and k141_316_24 and k141_316_25) | -
Mannitol transport via PEP:Pyr PTS | D-Mannitol [extracellular space] + Phosphoenolpyruvate [cytosol] -> D-Mannitol 1-phosphate [cytosol] + Pyruvate [cytosol] | several | - | k141_211_91 | -
Methanesulfonate transport via ABC system | ATP [cytosol] + H2O [cytosol] + Methanesulfonate [extracellular space] -> ADP [cytosol] + H+ [cytosol] + Methanesulfonate [cytosol] + Phosphate [cytosol] | several | - | k141_114_25 | -
Sodium proton antiporter (H:NA is 2) | 2 H+ [extracellular space] + Sodium [cytosol] -> 2 H+ [cytosol] + Sodium [extracellular space] | several | - | k141_1_150 | -
Nickel transport via ABC system | ATP [cytosol] + H2O [cytosol] + Nickel [extracellular space] -> ADP [cytosol] + H+ [cytosol] + Nickel [cytosol] + Phosphate [cytosol] | several | 3.6.3.24 | k141_316_124 or k141_316_24 or (k141_316_124 and k141_316_90) or (k141_250_140 and k141_250_142 and k141_250_143) | -
OXAt_1 | Oxalate [extracellular space] <-> Oxalate [cytosol] | several | - | - | -
L phenylalanine reversible transport via proton symport | H+ [extracellular space] + L-Phenylalanine [extracellular space] -> H+ [cytosol] + L-Phenylalanine [cytosol] | several | - | k141_1_122 or (k141_114_132 and k141_1_109) | -
Phosphate transport via ABC system | ATP [cytosol] + H2O [cytosol] + Phosphate [extracellular space] -> ADP [cytosol] + H+ [cytosol] + 2 Phosphate [cytosol] | several | 3.6.3.27 | k141_114_148 or k141_114_149 or k141_114_150 or (k141_114_148 and k141_114_149) or (k141_114_148 and k141_114_150) or (k141_114_148 and k141_114_149 and k141_114_150) or (k141_114_148 and k141_114_149 and k141_114_151) or (k141_114_148 and k141_114_149 and k141_114_150 and k141_114_151) | -
Propanoyl phosphate transport (transport mechanism unknown - evidence from biolog data) | Propanoyl phosphate [extracellular space] <-> Propanoyl phosphate [cytosol] | several | - | - | -
Diphosphate transport in via ABC system | ATP [cytosol] + H2O [cytosol] + Diphosphate [extracellular space] -> ADP [cytosol] + H+ [cytosol] + Phosphate [cytosol] + Diphosphate [cytosol] | several | - | k141_114_148 | -
Tripeptide Opp3 transport | ATP [cytosol] + H2O [cytosol] + Proline-histidine-glutamine tripeptide [extracellular space] -> ADP [cytosol] + H+ [cytosol] + Phosphate [cytosol] + Proline-histidine-glutamine tripeptide [cytosol] | several | - | k141_250_140 and k141_316_89 and k141_316_91 | -
L-proline transport via ABC system | ATP [cytosol] + H2O [cytosol] + L-Proline [extracellular space] -> ADP [cytosol] + H+ [cytosol] + Phosphate [cytosol] + L-Proline [cytosol] | several | - | k141_143_122 or k141_250_150 or k141_250_47 or k141_250_48 or k141_300_182 or k141_316_25 or (k141_316_24 and k141_316_25) | -
Putrescine transport via ABC system | ATP [cytosol] + H2O [cytosol] + Putrescine [extracellular space] -> ADP [cytosol] + H+ [cytosol] + Phosphate [cytosol] + Putrescine [cytosol] | several | 3.6.3.31 | k141_211_67 or k141_250_158 or k141_250_25 or k141_72_19 or (k141_114_13 and k141_300_160) | -
Agmatine/putrescine antiporter (periplasm) | Agmatine [periplasm] + Putrescine [cytosol] <-> Agmatine [cytosol] + Putrescine [periplasm] | several | - | k141_1_109 | -
Riboflavin transport in via proton symport | H+ [extracellular space] + Riboflavin C17H20N4O6 [extracellular space] -> H+ [cytosol] + Riboflavin C17H20N4O6 [cytosol] | several | - | k141_250_25 and k141_300_238 | -
L-Rhamnose transport (transport mechanism unknown - evidence from biolog data) | L-Rhamnose [extracellular space] <-> L-Rhamnose [cytosol] | several | - | - | -
L-rhamnose transport (ATP-dependent) | ATP [cytosol] + H2O [cytosol] + L-Rhamnose [extracellular space] -> ADP [cytosol] + H+ [cytosol] + Phosphate [cytosol] + L-Rhamnose [cytosol] | several | - | k141_316_122 and k141_316_125 and k141_316_89 and k141_316_90 | -
Salicin transport via PEP:Pyr PTS | Phosphoenolpyruvate [cytosol] + Salicin [extracellular space] -> Pyruvate [cytosol] + Salicin 6-phosphate [cytosol] | several | - | k141_211_91 or (k141_114_64 and k141_211_91) | -
Tripeptide transport | ATP [cytosol] + H2O [cytosol] + Serine-glutamine-glycine tripeptide [extracellular space] -> ADP [cytosol] + H+ [cytosol] + Phosphate [cytosol] + Serine-glutamine-glycine tripeptide [cytosol] | several | - | k141_250_140 and k141_316_89 and k141_316_91 | -
L-serine transport via ABC system (periplasm) | ATP [cytosol] + H2O [cytosol] + L-Serine [periplasm] -> ADP [cytosol] + H+ [cytosol] + Phosphate [cytosol] + L-Serine [cytosol] | several | - | k141_1_78 and k141_1_79 and k141_1_80 and k141_1_81 and k141_250_181 | -
L serine reversible transport via proton symport | H+ [extracellular space] + L-Serine [extracellular space] -> H+ [cytosol] + L-Serine [cytosol] | several | - | k141_1_109 or k141_1_122 | -
SKMt2 | H+ [extracellular space] + Shikimate [extracellular space] -> H+ [cytosol] + Shikimate [cytosol] | several | - | k141_1_92 | -
Siderophore Mediated Iron Acquisition: Staphyloferrin A transport via ABC | ATP [cytosol] + H2O [cytosol] + Iron bound extracellular staphyloferrin B [extracellular space] -> ADP [cytosol] + Fe2+ [cytosol] + H+ [cytosol] + Phosphate [cytosol] + Staphyloferrin B [cytosol] | several | - | k141_316_71 | -
STFRNBt | Staphyloferrin B [cytosol] -> Staphyloferrin B [extracellular space] | several | - | - | -
Siderophore Mediated Iron Acquisition: Staphyloferrin B transport via ABC | ATP [cytosol] + H2O [cytosol] + Iron bound extracellular staphyloferrin A [extracellular space] -> ADP [cytosol] + Fe2+ [cytosol] + H+ [cytosol] + Phosphate [cytosol] + Staphyloferrin A [cytosol] | several | - | k141_316_71 | -
Siderophore Mediated Iron Acquisition: Staphyloferrin A export | ATP [cytosol] + H2O [cytosol] + Staphyloferrin A [cytosol] -> ADP [cytosol] + H+ [cytosol] + Phosphate [cytosol] + Staphyloferrin A [extracellular space] | several | - | k141_316_71 | -
Spermidine transport via ABC system | ATP [cytosol] + H2O [cytosol] + Spermidine [extracellular space] -> ADP [cytosol] + H+ [cytosol] + Phosphate [cytosol] + Spermidine [cytosol] | several | 3.6.3.31 | k141_250_158 or k141_250_25 or k141_72_19 or (k141_114_13 and k141_300_160) | -
Sucrose ABC transporter (periplasm) | ATP [cytosol] + H2O [cytosol] + Sucrose [periplasm] -> ADP [cytosol] + H+ [cytosol] + Phosphate [cytosol] + Sucrose [cytosol] | several | - | k141_211_103 and k141_232_36 and k141_72_4 | -
Sucrose transport via PEP:Pyr PTS | Phosphoenolpyruvate [cytosol] + Sucrose [extracellular space] -> Pyruvate [cytosol] + Sucrose 6-phosphate [cytosol] | several | - | k141_114_64 or k141_211_91 or (k141_114_64 and k141_211_91) | -
Sulfate transport via ABC system | ATP [cytosol] + H2O [cytosol] + Sulfate [extracellular space] -> ADP [cytosol] + H+ [cytosol] + Phosphate [cytosol] + Sulfate [cytosol] | several | 3.6.3.25 | k141_211_67 or k141_316_153 or k141_316_94 | -
Sulfur diffusion | Sulfur [extracellular space] <-> Sulfur [cytosol] | several | - | none (spontaneous) | -
Tartrate/succinate antiporter | Succinate [cytosol] + L-tartrate [extracellular space] <-> Succinate [extracellular space] + L-tartrate [cytosol] | several | - | - | -
Taurine transport via ABC system | ATP [cytosol] + H2O [cytosol] + Taurine [extracellular space] -> ADP [cytosol] + H+ [cytosol] + Phosphate [cytosol] + Taurine [cytosol] | several | 3.6.3.36 | k141_114_25 or k141_200_31 or k141_300_101 | -
Thiamine transport via ABC system | ATP [cytosol] + H2O [cytosol] + Thiamin [extracellular space] -> ADP [cytosol] + H+ [cytosol] + Phosphate [cytosol] + Thiamin [cytosol] | several | - | k141_300_225 | -
L threonine reversible transport via proton symport | H+ [extracellular space] + L-Threonine [extracellular space] -> H+ [cytosol] + L-Threonine [cytosol] | several | - | k141_1_122 | -
Trehalose  transport via ABC system | ATP [cytosol] + H2O [cytosol] + Trehalose [extracellular space] -> ADP [cytosol] + H+ [cytosol] + Phosphate [cytosol] + Trehalose [cytosol] | several | - | k141_232_49 or (k141_317_15 and k141_72_4) | -
Trehalose transport via PEP:Pyr PTS | Phosphoenolpyruvate [cytosol] + Trehalose [extracellular space] -> Pyruvate [cytosol] + Alpha,alpha'-Trehalose 6-phosphate [cytosol] | several | 2.7.1.69 | k141_211_91 | -
L tryptophan reversible transport via proton symport | H+ [extracellular space] + L-Tryptophan [extracellular space] -> H+ [cytosol] + L-Tryptophan [cytosol] | several | - | k141_1_109 or k141_1_122 | -
Thiosulfate transport via ABC system | ATP [cytosol] + H2O [cytosol] + Thiosulfate [extracellular space] -> ADP [cytosol] + H+ [cytosol] + Phosphate [cytosol] + Thiosulfate [cytosol] | several | 3.6.3.25 | k141_316_94 | -
Trithionate transport | Trithionate [extracellular space] -> Trithionate [periplasm] | several | - | - | -
L tyrosine reversible transport via proton symport | H+ [extracellular space] + L-Tyrosine [extracellular space] -> H+ [cytosol] + L-Tyrosine [cytosol] | several | - | k141_1_109 or k141_1_122 | -
Urate permease | H+ [extracellular space] + Urate [extracellular space] -> H+ [cytosol] + Urate [cytosol] | several | - | k141_143_38 | -
Uracil transport in via proton symport | H+ [extracellular space] + Uracil [extracellular space] -> H+ [cytosol] + Uracil [cytosol] | several | - | k141_200_35 or k141_300_127 or k141_300_211 | -
L-valine transport via ABC system | ATP [cytosol] + H2O [cytosol] + L-Valine [extracellular space] -> ADP [cytosol] + H+ [cytosol] + Phosphate [cytosol] + L-Valine [cytosol] | several | - | k141_143_122 or k141_250_150 or k141_250_47 or k141_250_48 or (k141_250_177 and k141_250_178 and k141_250_179 and k141_250_180 and k141_250_181) | -
L valine reversible transport via proton symport | H+ [extracellular space] + L-Valine [extracellular space] -> H+ [cytosol] + L-Valine [cytosol] | several | - | k141_250_132 or (k141_200_16 and k141_200_17) | -
Xanthine transport in via proton symport | H+ [extracellular space] + Xanthine [extracellular space] -> H+ [cytosol] + Xanthine [cytosol] | several | - | k141_143_38 | -
Xylotriose ABC transport | ATP [cytosol] + H2O [cytosol] + Xylotriose [extracellular space] -> ADP [cytosol] + H+ [cytosol] + Phosphate [cytosol] + Xylotriose [cytosol] | several | - | k141_143_43 | -
Oligo-xylan ABC transport | ATP [cytosol] + H2O [cytosol] + Xylan (4 backbone units, 1 glcur side chain) [extracellular space] -> ADP [cytosol] + H+ [cytosol] + Phosphate [cytosol] + Xylan (4 backbone units, 1 glcur side chain) [cytosol] | several | - | k141_143_43 or (k141_316_122 and k141_316_89 and k141_316_90) | -
Xylobiose ABC transport | ATP [cytosol] + H2O [cytosol] + Xylobiose [extracellular space] -> ADP [cytosol] + H+ [cytosol] + Phosphate [cytosol] + Xylobiose [cytosol] | several | - | k141_143_43 | -
D-xylose transport via ABC system | ATP [cytosol] + H2O [cytosol] + D-Xylose [extracellular space] -> ADP [cytosol] + H+ [cytosol] + Phosphate [cytosol] + D-Xylose [cytosol] | several | - | k141_143_43 or (k141_1_78 and k141_300_225) or (k141_316_122 and k141_316_89 and k141_316_90) | -
D-xylose transport in via proton symport | H+ [extracellular space] + D-Xylose [extracellular space] -> H+ [cytosol] + D-Xylose [cytosol] | several | - | k141_232_17 or k141_72_19 | -
Facilitated diffusion | Folate [extracellular space] -> Folate [cytosol] | several | - | k141_250_25 and k141_300_238 | -
Acetoin transport via ABC system | R Acetoin [extracellular space] + ATP [cytosol] + H2O [cytosol] -> R Acetoin [cytosol] + ADP [cytosol] + H+ [cytosol] + Phosphate [cytosol] | several | - | k141_250_22 or (k141_250_114 and k141_250_116 and k141_300_182) | -
Acetoin efflux  via ABC system | R Acetoin [cytosol] + ATP [cytosol] + H2O [cytosol] -> R Acetoin [extracellular space] + ADP [cytosol] + H+ [cytosol] + Phosphate [cytosol] | several | - | k141_250_114 and k141_250_116 and k141_300_182 | -
Cadminum transport out via antiport | Cadmium [cytosol] + H+ [extracellular space] + Potassium [extracellular space] -> Cadmium [extracellular space] + H+ [cytosol] + Potassium [cytosol] | several | - | k141_316_146 | -
Potassium transport via uniport (facilitated diffusion) | Potassium [extracellular space] <-> Potassium [cytosol] | several | - | k141_300_188 | -
Ammonium transport out via K+ antiport | Potassium [cytosol] + Ammonium [extracellular space] -> Potassium [extracellular space] + Ammonium [cytosol] | several | - | k141_1_151 | -
Potassium ABC transporter | ATP [cytosol] + H2O [cytosol] + Potassium [extracellular space] -> ADP [cytosol] + H+ [cytosol] + Potassium [cytosol] + Phosphate [cytosol] | several | 3.6.3.10, 3.6.3.12 | k141_1_63 | -
Zinc transport out via antiport | H+ [extracellular space] + Potassium [extracellular space] + Zinc [cytosol] -> H+ [cytosol] + Potassium [cytosol] + Zinc [extracellular space] | several | - | k141_316_146 | -
Zinc transport via ABC system | ATP [cytosol] + H2O [cytosol] + Zinc [extracellular space] -> ADP [cytosol] + H+ [cytosol] + Phosphate [cytosol] + Zinc [cytosol] | several | 3.6.3.5 | k141_143_104 or k141_143_16 or k141_143_17 or k141_165_2 or k141_316_153 or (k141_143_17 and k141_143_18) or (k141_250_140 and k141_250_142 and k141_250_143) | -
Choline transport via ABC system | ATP [cytosol] + Choline [extracellular space] + H2O [cytosol] -> ADP [cytosol] + Choline [cytosol] + H+ [cytosol] + Phosphate [cytosol] | several | - | k141_300_210 or k141_316_71 or (k141_163_11 and k141_300_182) | -
T00114b | ATP [cytosol] + Choline [cytosol] + H2O [cytosol] -> ADP [cytosol] + Choline [extracellular space] + H+ [cytosol] + Phosphate [cytosol] | several | - | - | -
Cobalt (Co+2) transport via diffusion (extracellular to cytoplasm) | Co2+ [cytosol] <-> Co2+ [extracellular space] | several | - | k141_300_116 | -
Cobalt transport via ABC system | ATP [cytosol] + Co2+ [extracellular space] + H2O [cytosol] -> ADP [cytosol] + Co2+ [cytosol] + H+ [cytosol] + Phosphate [cytosol] | several | - | k141_143_88 or k141_250_25 or k141_300_238 or (k141_250_140 and k141_250_142 and k141_250_143) | -
Copper transport via ABC system | ATP [cytosol] + Copper [extracellular space] + H2O [cytosol] -> ADP [cytosol] + Copper [cytosol] + H+ [cytosol] + Phosphate [cytosol] | several | 3.6.3.4 | k141_95_12 | -
Copper export via ATPase | ATP [cytosol] + Copper [cytosol] + H2O [cytosol] -> ADP [cytosol] + Copper [extracellular space] + H+ [cytosol] + Phosphate [cytosol] | several | 3.6.3.4 | k141_95_12 | -
Magnesium transport via ABC system | ATP [cytosol] + H2O [cytosol] + Magnesium [extracellular space] -> ADP [cytosol] + H+ [cytosol] + Magnesium [cytosol] + Phosphate [cytosol] | several | 3.6.3.2 | k141_300_116 | -
Magnesium transport in/out via permease (no H+) | Magnesium [cytosol] <-> Magnesium [extracellular space] | several | - | k141_300_116 | -
Manganese transport via ABC system | ATP [cytosol] + H2O [cytosol] + Manganese [extracellular space] -> ADP [cytosol] + H+ [cytosol] + Manganese [cytosol] + Phosphate [cytosol] | several | 3.6.3.35 | k141_300_88 or k141_316_153 or (k141_143_16 and k141_143_17) or (k141_143_17 and k141_143_18) | -
T0034b | ATP [cytosol] + H2O [cytosol] + Manganese [cytosol] -> ADP [cytosol] + H+ [cytosol] + Manganese [extracellular space] + Phosphate [cytosol] | several | 3.6.3.35 | k141_143_16 | -
Manganese transport in via proton symport | H+ [extracellular space] + Manganese [extracellular space] -> H+ [cytosol] + Manganese [cytosol] | several | - | k141_163_98 | -
Mn2t | 2 H+ [extracellular space] + Manganese [cytosol] -> 2 H+ [cytosol] + Manganese [extracellular space] | several | - | k141_163_98 | -
Molybdate transport via ABC system | ATP [cytosol] + H2O [cytosol] + Molybdate [extracellular space] -> ADP [cytosol] + H+ [cytosol] + Molybdate [cytosol] + Phosphate [cytosol] | several | 3.6.3.29 | k141_114_13 and k141_300_225 | -
T06232b | ATP [cytosol] + H2O [cytosol] + Molybdate [cytosol] -> ADP [cytosol] + H+ [cytosol] + Molybdate [extracellular space] + Phosphate [cytosol] | several | 3.6.3.29 | k141_114_13 and k141_300_225 | -
D-ribose transport via ABC system | ATP [cytosol] + H2O [cytosol] + D-Ribose [extracellular space] -> ADP [cytosol] + H+ [cytosol] + Phosphate [cytosol] + D-Ribose [cytosol] | several | 3.6.3.17 | k141_143_60 or k141_143_88 or k141_163_11 or k141_72_18 or (k141_317_15 and k141_72_4) or (k141_114_2 and k141_114_4 and k141_211_104 and k141_72_4) | -
D ribose transport out via ABC system | ATP [cytosol] + H2O [cytosol] + D-Ribose [cytosol] -> ADP [cytosol] + H+ [cytosol] + Phosphate [cytosol] + D-Ribose [extracellular space] | several | - | k141_143_88 | -

Subsystem: Transport